(8E,10E)-dodeca-8,10-dienol biosynthesis in an organism or community that the file does not name
Subsystem of filtered-Reactions.tbl (DriesClose/Validation-PaRMMoSaHN), a genome-scale metabolic model of an organism or community that the file does not name. It holds 19 reactions and 3 genes.

- CoA + 3-Oxoadipyl-CoA → Acetyl-CoA + Succinyl-CoA in the cytosol. Succinyl-CoA:acetyl-CoA C-acyltransferase (EC 2.3.1.9, 2.3.1.16), encoded by NOEMGP_10645 or NOEMGP_14215 or NOEMGP_15040. KEGG R00829; MetaNetX MNXR94967.
- Acetyl-CoA + Propionyl-CoA ⇌ CoA + 2-Methylacetoacetyl-CoA in the cytosol. acetyl-CoA:propanoyl-CoA 2-C-acetyltransferase (EC 2.3.1.9, 2.3.1.16), encoded by NOEMGP_10645 or NOEMGP_14215 or NOEMGP_15040. KEGG R00927; MetaNetX MNXR95195.
- Acetyl-CoA + Butyryl-CoA ⇌ CoA + 3-Oxohexanoyl-CoA in the cytosol. butanoyl-CoA:acetyl-CoA C-butanoyltransferase (EC 2.3.1.9, 2.3.1.16), encoded by NOEMGP_10645 or NOEMGP_14215 or NOEMGP_15040. KEGG R01177; MetaNetX MNXR95196.
- Acetyl-CoA + Octanoyl-CoA ⇌ CoA + 3-Oxodecanoyl-CoA in the cytosol. Octanoyl-CoA:acetyl-CoA C-acyltransferase (EC 2.3.1.9, 2.3.1.16), encoded by NOEMGP_10645 or NOEMGP_14215 or NOEMGP_15040. KEGG R03778; MetaNetX MNXR95198.
- Acetyl-CoA + Myristoyl-CoA ⇌ CoA + 3-Oxopalmitoyl-CoA in the cytosol. myristoyl-CoA:acetylCoA C-myristoyltransferase (EC 2.3.1.9, 2.3.1.16), encoded by NOEMGP_10645 or NOEMGP_14215 or NOEMGP_15040. KEGG R03991; MetaNetX MNXR95203.
- Acetyl-CoA + Decanoyl-CoA ⇌ CoA + 3-Oxododecanoyl-CoA in the cytosol. Decanoyl-CoA:acetyl-CoA C-acyltransferase (EC 2.3.1.9, 2.3.1.16), encoded by NOEMGP_10645 or NOEMGP_14215 or NOEMGP_15040. KEGG R04742; MetaNetX MNXR95200.
- Acetyl-CoA + Hexanoyl-CoA ⇌ CoA + 3-Oxooctanoyl-CoA in the cytosol. Hexanoyl-CoA:acetyl-CoA C-acyltransferase (EC 2.3.1.9, 2.3.1.16), encoded by NOEMGP_10645 or NOEMGP_14215 or NOEMGP_15040. KEGG R04747; MetaNetX MNXR109092.
- CoA + Benzoyl acetyl-CoA ⇌ H+ + Acetyl-CoA + Benzoyl-CoA in the cytosol. rxn03796 (EC 2.3.1.9, 2.3.1.16), encoded by NOEMGP_10645 or NOEMGP_14215 or NOEMGP_15040. KEGG R05506; MetaNetX MNXR109642.
- Acetyl-CoA + Acyl-CoA ⇌ CoA + 3-Oxoacyl-CoA in the cytosol. Acyl-CoA:acetyl-CoA C-acyltransferase (EC 2.3.1.9, 2.3.1.16), encoded by NOEMGP_10645 or NOEMGP_14215 or NOEMGP_15040. KEGG R00391; MetaNetX MNXR100928.
- Acetyl-CoA + Lauroyl-CoA ⇌ CoA + 3-Oxotetradecanoyl-CoA in the cytosol. Lauroyl-CoA:acetyl-CoA C-acyltransferase (EC 2.3.1.9, 2.3.1.16), encoded by NOEMGP_10645 or NOEMGP_14215 or NOEMGP_15040. KEGG R03858; MetaNetX MNXR95201.
- Acetyl-CoA + OPC6-CoA ⇌ CoA + 3-Oxo-OPC8-CoA in the cytosol. rxn07681 (EC 2.3.1.9, 2.3.1.16), encoded by NOEMGP_10645 or NOEMGP_14215 or NOEMGP_15040. KEGG R07891; MetaNetX MNXR111474.
- Acetyl-CoA + OPC4-CoA ⇌ CoA + 3-Oxo-OPC6-CoA in the cytosol. rxn07685 (EC 2.3.1.9, 2.3.1.16), encoded by NOEMGP_10645 or NOEMGP_14215 or NOEMGP_15040. KEGG R07895; MetaNetX MNXR111478.
- Acetyl-CoA + (+)-7-Isojasmonic acid CoA ⇌ CoA + 3-Oxo-OPC4-CoA in the cytosol. rxn07689 (EC 2.3.1.9, 2.3.1.16), encoded by NOEMGP_10645 or NOEMGP_14215 or NOEMGP_15040. KEGG R07899; MetaNetX MNXR111482.
- Acetyl-CoA + (4Z,7Z,10Z,13Z,16Z,19Z)-Docosahexaenoyl-CoA ⇌ CoA + (6Z,9Z,12Z,15Z,18Z,21Z)-3-Oxotetracosahexa-6,9,12,15,18,21-enoyl-CoA in the cytosol. rxn07727 (EC 2.3.1.9, 2.3.1.16), encoded by NOEMGP_10645 or NOEMGP_14215 or NOEMGP_15040. KEGG R07937; MetaNetX MNXR111520.
- Acetyl-CoA + (4Z,7Z,10Z,13Z,16Z)-Docosapentaenoyl-CoA ⇌ CoA + (6Z,9Z,12Z,15Z,18Z)-3-Oxotetracosapenta-6,9,12,15,18-enoyl-CoA in the cytosol. rxn07743 (EC 2.3.1.9, 2.3.1.16), encoded by NOEMGP_10645 or NOEMGP_14215 or NOEMGP_15040. KEGG R07953; MetaNetX MNXR111536.
- CoA + 7-Methyl-3-oxo-6-octenoyl-CoA ⇌ Acetyl-CoA + 5-Methylhex-4-enoyl-CoA in the cytosol. 7-methyl-3-oxo-6-octenoyl-CoA:acetyl-CoA C-acyltransferase (EC 2.3.1.9, 2.3.1.16), encoded by NOEMGP_10645 or NOEMGP_14215 or NOEMGP_15040. KEGG R08091; MetaNetX MNXR111670.
- CoA + 5-Methyl-3-oxo-4-hexenoyl-CoA ⇌ H+ + Acetyl-CoA + Dimethylacryloyl-CoA in the cytosol. 3-methylcrotonyl-CoA:acetyl-CoA C-acyltransferase (EC 2.3.1.9, 2.3.1.16), encoded by NOEMGP_10645 or NOEMGP_14215 or NOEMGP_15040. KEGG R08095; MetaNetX MNXR111674.
- CoA + 3alpha,7alpha-Dihydroxy-5beta-24-oxocholestanoyl-CoA → Propionyl-CoA + Chenodeoxyglycocholoyl-CoA in the cytosol. acetyl-CoA C-acyltransferase, putative / 3-ketoacyl-CoA thiolase, putative (EC 2.3.1.9, 2.3.1.16), encoded by NOEMGP_10645 or NOEMGP_14215 or NOEMGP_15040.
- CoA + 3-Oxostearoyl-CoA → H+ + Acetyl-CoA + Palmitoyl-CoA in the cytosol. 3-ketoacyl-CoA thiolase (EC 2.3.1.9, 2.3.1.16), encoded by NOEMGP_10645 or NOEMGP_14215 or NOEMGP_15040.

Genes: NOEMGP_10645, NOEMGP_14215, NOEMGP_15040